Histidine metabolism in Bifidobacterium bifidum BGN4
Subsystem of AGORA2 Bifidobacterium bifidum BGN4, a genome-scale metabolic model of Bifidobacterium bifidum BGN4, version 2.01. It holds 11 reactions and 10 genes.

1. ATP phosphoribosyltransferase (ATPPRT), EC 2.4.2.17
   ATP + 5-Phospho-alpha-D-ribose 1-diphosphate => Diphosphate + 1-(5-Phosphoribosyl)-ATP  (cytosol)
   Genes: 484020.3.909_1.peg
   MetaNetX MNXR68424

2. phosphoribosyl-ATP pyrophosphatase (PRATPP), EC 3.6.1.31
   H2O + 1-(5-Phosphoribosyl)-ATP => H+ + Diphosphate + 1-(5-Phosphoribosyl)-AMP  (cytosol)
   Genes: 484020.3.910_4.peg
   MetaNetX MNXR4426

3. phosphoribosyl-AMP cyclohydrolase (PRAMPC), EC 3.5.4.19
   H2O + 1-(5-Phosphoribosyl)-AMP => 1-(5-Phosphoribosyl)-5-[(5-phosphoribosylamino)methylideneamino]imidazole-4-carboxamide  (cytosol)
   Genes: 484020.3.975_5.peg
   MetaNetX MNXR4424

4. 1-(5-phosphoribosyl)-5-[(5-phosphoribosylamino)methylideneamino)imidazole-4-carboxamide isomerase (PRMICI), EC 5.3.1.16
   1-(5-Phosphoribosyl)-5-[(5-phosphoribosylamino)methylideneamino]imidazole-4-carboxamide <=> 5-[(5-phospho-1-deoxyribulos-1-ylamino)methylideneamino]-1-(5-phosphoribosyl)imidazole-4-carboxamide  (cytosol)
   Genes: 484020.3.505_6.peg
   MetaNetX MNXR4439

5. Imidazole-glycerol-3-phosphate synthase (IG3PS), EC 2.4.2.-
   L-glutamine + 5-[(5-phospho-1-deoxyribulos-1-ylamino)methylideneamino]-1-(5-phosphoribosyl)imidazole-4-carboxamide => 5-Amino-1-(5-Phospho-D-ribosyl)imidazole-4-carboxamide + D-erythro-1-(Imidazol-4-yl)glycerol 3-phosphate + L-glutamate + H+  (cytosol)
   Genes: 484020.3.504_7.peg
   MetaNetX MNXR31741

6. imidazoleglycerol-phosphate dehydratase (IGPDH), EC 4.2.1.19
   D-erythro-1-(Imidazol-4-yl)glycerol 3-phosphate => H2O + 3-(Imidazol-4-yl)-2-oxopropyl phosphate  (cytosol)
   Genes: 484020.3.502_8.peg
   MetaNetX MNXR3090

7. Histidinol-phosphate aminotransferase (EC 2.6.1.9) (HSTPTr)
   2-Oxoglutarate + L-Histidinol phosphate <=> L-glutamate + 3-(Imidazol-4-yl)-2-oxopropyl phosphate  (cytosol)
   Genes: 484020.3.501_9.peg
   MetaNetX MNXR31722

8. histidinol dehydrogenase (HISTD), EC 1.1.1.23
   H2O + L-Histidinol + 2 NAD+ => 3 H+ + L-histidine + 2 NADH  (cytosol)
   Genes: 484020.3.500_15.peg
   MetaNetX MNXR2968

9. L-histidinol:NAD+ oxidoreductase (HISTDOX)
   L-Histidinol + NAD+ <=> H+ + L-Histidinal + NADH  (cytosol)
   Genes: 484020.6.peg.513
   MetaNetX MNXR58251

10. L-histidinal:NAD+ oxidoreductase (HISTLOX)
   H2O + L-Histidinal + NAD+ => 2 H+ + L-histidine + NADH  (cytosol)
   Genes: 484020.6.peg.513
   MetaNetX MNXR59227

11. Imidazole Acetaldeyde Dehydrogenase (IMACTD), EC 1.2.1.3
   H2O + imidazole-4-acetaldehyde + NAD+ => 2 H+ + imidazol-4-ylacetate + NADH  (cytosol)
   Genes: 484020.6.peg.1366
   Rhea 31062; KEGG R04065; MetaNetX MNXR95745